phosphatidylcholine biosynthesis I in Ectocarpus
Subsystem of phaeogem Ectocarpus sp3 FEMALE, a genome-scale metabolic model of Ectocarpus. It holds 3 reactions and 11 genes.

- choline + ATP -> H+ + phosphocholine + ADP in the cytosol. ATP:choline phosphotransferase, encoded by (Ecto_sp3_F_contig724_15366_1) or (Ecto_sp3_F_contig17466_4825_1) or (Ecto_sp3_F_contig3666_10203_1) or (Ecto_sp3_F_contig27709_8284_1 and Ecto_sp3_F_contig12967_2296_1).
- CTP + phosphocholine + H+ -> CDP-choline + diphosphate in the cytosol. CTP:choline-phosphate cytidylyltransferase, encoded by (Ecto_sp3_F_contig49_12324_1) or (Ecto_sp3_F_contig9231_17376_1).
- a 1,2-diacyl-sn-glycerol + CDP-choline <-> a phosphatidylcholine + CMP + H+ in the cytosol. diacylglycerol cholinephosphotransferase, encoded by (Ecto_sp3_F_contig9864_17905_1 and Ecto_sp3_F_contig2544_7660_1) or (Ecto_sp3_F_contig9864_17905_1) or (Ecto_sp3_F_contig2544_7660_1) or (Ecto_sp3_F_contig14985_3516_1) or (Ecto_sp3_F_contig2911_8629_1).

Genes: Ecto_sp3_F_contig49_12324_1, Ecto_sp3_F_contig9231_17376_1, Ecto_sp3_F_contig724_15366_1, Ecto_sp3_F_contig17466_4825_1, Ecto_sp3_F_contig3666_10203_1, Ecto_sp3_F_contig27709_8284_1, Ecto_sp3_F_contig12967_2296_1, Ecto_sp3_F_contig9864_17905_1, Ecto_sp3_F_contig2544_7660_1, Ecto_sp3_F_contig14985_3516_1, Ecto_sp3_F_contig2911_8629_1